A KEGG organism pathway
Organism: Humibacter ginsenosidimutans (Prokaryotes > Bacteria > Actinomycetota > Humibacter)
Genes are placed on KEGG's reference pathway by orthology. The organism may not use every step.
Only part of this genome's gene assignments is listed here. (part 3 of 6)

Reaction sequence 44 (genes listed for only part of it):
(4) (1R,6R)-6-Hydroxy-2-succinylcyclohexa-2,4-diene-1-carboxylate <=> 2-Succinylbenzoate. 2-Succinylbenzoate + H2O <=> (1R,6R)-6-Hydroxy-2-succinylcyclohexa-2,4-diene-1-carboxylate (R04031, EC 4.2.1.113). Catalysed by o-succinylbenzoate synthase: FPZ11_16030.
(5) 2-Succinylbenzoate <=> 2-Succinylbenzoyl-CoA. ATP + 2-Succinylbenzoate + CoA <=> AMP + Diphosphate + 2-Succinylbenzoyl-CoA (R04030, EC 6.2.1.26). Catalysed by o-succinylbenzoate---CoA ligase: FPZ11_16045.
(6) 2-Succinylbenzoyl-CoA <=> 1,4-Dihydroxy-2-naphthoyl-CoA. 2-Succinylbenzoyl-CoA <=> 1,4-Dihydroxy-2-naphthoyl-CoA + H2O (R07263, EC 4.1.3.36). Catalysed by naphthoate synthase: FPZ11_16040.
(7) 1,4-Dihydroxy-2-naphthoyl-CoA <=> 1,4-Dihydroxy-2-naphthoate. Reaction R07262.
(8) 1,4-Dihydroxy-2-naphthoate + all-trans-Polyprenyl diphosphate <=> Demethylmenaquinol. all-trans-Polyprenyl diphosphate + 1,4-Dihydroxy-2-naphthoate <=> Demethylmenaquinol + Diphosphate + CO2 (R10757, EC 2.5.1.74). Catalysed by 1,4-dihydroxy-2-naphthoate polyprenyltransferase: FPZ11_16050.
(9) Demethylmenaquinol <=> Menaquinol. Demethylmenaquinol + S-Adenosyl-L-methionine <=> Menaquinol + S-Adenosyl-L-homocysteine (R09736, EC 2.1.1.163). Catalysed by demethylmenaquinone methyltransferase / 2-methoxy-6-polyprenyl-1,4-benzoquinol methylase: FPZ11_16085.

Reaction sequence 45 (genes listed for only part of it):
(1) Oxaloacetate + Propanoyl-CoA <=> 2-Methylcitrate. 2-Methylcitrate + CoA <=> Propanoyl-CoA + Oxaloacetate + H2O (R00931, EC 2.3.3.5). Catalysed by 2-methylcitrate synthase: FPZ11_13745.
(2) 2-Methylcitrate <=> 2-Methyl-trans-aconitate. Reaction R11263.
(3) 2-Methyl-trans-aconitate <=> (Z)-But-2-ene-1,2,3-tricarboxylate. Reaction R11264.
Alternative to steps 2-3: 2-Methylcitrate <=> (Z)-But-2-ene-1,2,3-tricarboxylate. 2-Methylcitrate <=> (Z)-But-2-ene-1,2,3-tricarboxylate + H2O (R04424, EC 4.2.1.79). Catalysed by 2-methylcitrate dehydratase: FPZ11_13740.
(4) (Z)-But-2-ene-1,2,3-tricarboxylate <=> (2S,3R)-3-Hydroxybutane-1,2,3-tricarboxylate. Reaction R04425.
(5) (2S,3R)-3-Hydroxybutane-1,2,3-tricarboxylate <=> Succinate. (2S,3R)-3-Hydroxybutane-1,2,3-tricarboxylate <=> Pyruvate + Succinate (R00409, EC 4.1.3.30). Catalysed by isocitrate/methylisocitrate lyase: aceA (FPZ11_16580); methylisocitrate lyase: prpB (FPZ11_05690).
(6) Succinate <=> Fumarate. Reaction R02164 (FPZ11_17960, FPZ11_17955, sdhC), as in step 5 of reaction sequence 10.
(7) Fumarate <=> (S)-Malate. Reaction R01082 (FPZ11_06220), as in step 6 of reaction sequence 10.
(8) (S)-Malate <=> Oxaloacetate. Reaction R00342 (FPZ11_10670), as in step 7 of reaction sequence 10. Alternatively: Reaction R00361 (FPZ11_17630), as in step 7 of reaction sequence 10.

Reaction sequence 46 (genes listed for only part of it):
(1) Phosphoenolpyruvate + D-Erythrose 4-phosphate <=> 2-Dehydro-3-deoxy-D-arabino-heptonate 7-phosphate. Phosphoenolpyruvate + D-Erythrose 4-phosphate + H2O <=> 2-Dehydro-3-deoxy-D-arabino-heptonate 7-phosphate + Orthophosphate (R01826, EC 2.5.1.54). Catalysed by 3-deoxy-7-phosphoheptulonate synthase: FPZ11_01625, FPZ11_06720.
(2) 2-Dehydro-3-deoxy-D-arabino-heptonate 7-phosphate <=> 3-Dehydroquinate. 2-Dehydro-3-deoxy-D-arabino-heptonate 7-phosphate <=> 3-Dehydroquinate + Orthophosphate (R03083, EC 4.2.3.4). Catalysed by 3-dehydroquinate synthase: FPZ11_02695.
(3) 3-Dehydroquinate <=> 3-Dehydroshikimate. 3-Dehydroquinate <=> 3-Dehydroshikimate + H2O (R03084, EC 4.2.1.10). Catalysed by 3-dehydroquinate dehydratase II: FPZ11_02685.
(4) 3-Dehydroshikimate <=> Shikimate. Reaction R02413.
(5) Shikimate <=> Shikimate 3-phosphate. ATP + Shikimate <=> ADP + Shikimate 3-phosphate (R02412, EC 2.7.1.71). Catalysed by shikimate kinase: FPZ11_02700.
(6) Shikimate 3-phosphate <=> 5-O-(1-Carboxyvinyl)-3-phosphoshikimate. Phosphoenolpyruvate + Shikimate 3-phosphate <=> Orthophosphate + 5-O-(1-Carboxyvinyl)-3-phosphoshikimate (R03460, EC 2.5.1.19). Catalysed by 3-phosphoshikimate 1-carboxyvinyltransferase: aroA (FPZ11_18555).
(7) 5-O-(1-Carboxyvinyl)-3-phosphoshikimate <=> Chorismate. 5-O-(1-Carboxyvinyl)-3-phosphoshikimate <=> Chorismate + Orthophosphate (R01714, EC 4.2.3.5). Catalysed by chorismate synthase: aroC (FPZ11_02705).

Reaction sequence 47:
(1) Chorismate <=> Anthranilate. Chorismate + Ammonia <=> Anthranilate + Pyruvate + H2O (R00985, EC 4.1.3.27). Catalysed by anthranilate synthase component I: FPZ11_02555. Alternatively: Chorismate + L-Glutamine <=> Anthranilate + Pyruvate + L-Glutamate (R00986, EC 4.1.3.27). Catalysed by anthranilate synthase component I: FPZ11_02555.
(2) Anthranilate <=> N-(5-Phospho-D-ribosyl)anthranilate. N-(5-Phospho-D-ribosyl)anthranilate + Diphosphate <=> Anthranilate + 5-Phospho-alpha-D-ribose 1-diphosphate (R01073, EC 2.4.2.18). Catalysed by anthranilate phosphoribosyltransferase: trpD (FPZ11_01825).
(3) N-(5-Phospho-D-ribosyl)anthranilate <=> 1-(2-Carboxyphenylamino)-1-deoxy-D-ribulose 5-phosphate (R03509, EC 5.3.1.24). Catalysed by phosphoribosyl isomerase A: priA.
(4) 1-(2-Carboxyphenylamino)-1-deoxy-D-ribulose 5-phosphate <=> Indoleglycerol phosphate. 1-(2-Carboxyphenylamino)-1-deoxy-D-ribulose 5-phosphate <=> Indoleglycerol phosphate + CO2 + H2O (R03508, EC 4.1.1.48). Catalysed by indole-3-glycerol phosphate synthase: trpC (FPZ11_02540).
(5) Indoleglycerol phosphate <=> L-Tryptophan. L-Serine + Indoleglycerol phosphate <=> L-Tryptophan + D-Glyceraldehyde 3-phosphate + H2O (R02722, EC 4.2.1.20). Catalysed by tryptophan synthase alpha chain: FPZ11_02530; tryptophan synthase beta chain: trpB (FPZ11_02535).

Reaction sequence 48:
(1) L-Glutamine <=> Carbamoyl phosphate. Reaction R00575 (carB, carA), as in step 2 of reaction sequence 12.
(2) Carbamoyl phosphate <=> N-Carbamoyl-L-aspartate. Carbamoyl phosphate + L-Aspartate <=> Orthophosphate + N-Carbamoyl-L-aspartate (R01397, EC 2.1.3.2). Catalysed by aspartate carbamoyltransferase catalytic subunit: FPZ11_07690.
(3) N-Carbamoyl-L-aspartate <=> (S)-Dihydroorotate. (S)-Dihydroorotate + H2O <=> N-Carbamoyl-L-aspartate (R01993, EC 3.5.2.3). Catalysed by dihydroorotase: FPZ11_02640.
(4) (S)-Dihydroorotate <=> Orotate. (S)-Dihydroorotate + Quinone <=> Orotate + Hydroquinone (R01868, EC 1.3.5.2). Catalysed by dihydroorotate dehydrogenase: FPZ11_01760.
(5) Orotate + 5-Phospho-alpha-D-ribose 1-diphosphate <=> Orotidine 5'-phosphate. Orotidine 5'-phosphate + Diphosphate <=> Orotate + 5-Phospho-alpha-D-ribose 1-diphosphate (R01870, EC 2.4.2.10). Catalysed by orotate phosphoribosyltransferase: FPZ11_11345.
(6) Orotidine 5'-phosphate <=> UMP. Orotidine 5'-phosphate <=> UMP + CO2 (R00965, EC 4.1.1.23). Catalysed by orotidine-5'-phosphate decarboxylase: pyrF (FPZ11_02620).

Reaction sequence 49 (genes listed for only part of it):
(1) L-Leucine <=> 4-Methyl-2-oxopentanoate. L-Leucine + 2-Oxoglutarate <=> 4-Methyl-2-oxopentanoate + L-Glutamate (R01090, EC 2.6.1.42). Catalysed by branched-chain amino acid aminotransferase: FPZ11_05040.
(2) 4-Methyl-2-oxopentanoate + Enzyme N6-(lipoyl)lysine => [Dihydrolipoyllysine-residue (2-methylpropanoyl)transferase] S-(3-methylbutanoyl)dihydrolipoyllysine. 4-Methyl-2-oxopentanoate + Thiamin diphosphate <=> 3-Methyl-1-hydroxybutyl-ThPP + CO2 (R07601, EC 1.2.4.4). Catalysed by 2-oxoisovalerate dehydrogenase E1 component subunit alpha: pdhA (FPZ11_00510), pdhA (FPZ11_09155), pdhA (FPZ11_12210); 2-oxoisovalerate dehydrogenase E1 component subunit beta: FPZ11_00515, FPZ11_09160. Then: 3-Methyl-1-hydroxybutyl-ThPP + Enzyme N6-(lipoyl)lysine <=> [Dihydrolipoyllysine-residue (2-methylpropanoyl)transferase] S-(3-methylbutanoyl)dihydrolipoyllysine + Thiamin diphosphate (R07602, EC 1.2.4.4). Catalysed by 2-oxoisovalerate dehydrogenase E1 component subunit alpha: pdhA; 2-oxoisovalerate dehydrogenase E1 component subunit beta: FPZ11_00515, FPZ11_09160.
(3) [Dihydrolipoyllysine-residue (2-methylpropanoyl)transferase] S-(3-methylbutanoyl)dihydrolipoyllysine <=> 3-Methylbutanoyl-CoA + Enzyme N6-(dihydrolipoyl)lysine. 3-Methylbutanoyl-CoA + Enzyme N6-(dihydrolipoyl)lysine <=> CoA + [Dihydrolipoyllysine-residue (2-methylpropanoyl)transferase] S-(3-methylbutanoyl)dihydrolipoyllysine (R04097, EC 2.3.1.168). Catalysed by 2-oxoisovalerate dehydrogenase E2 component (dihydrolipoyl transacylase): FPZ11_00520, FPZ11_09165, FPZ11_12200.
(4) Enzyme N6-(dihydrolipoyl)lysine <=> Enzyme N6-(lipoyl)lysine. Reaction R07618 (lpdA), as in step 3 of reaction sequence 10.
(5) From the product of step 3: 3-Methylbutanoyl-CoA <=> 3-Methylcrotonyl-CoA. Reaction R04095.
(6) 3-Methylcrotonyl-CoA <=> 3-Methylglutaconyl-CoA. ATP + 3-Methylcrotonyl-CoA + HCO3- <=> ADP + Orthophosphate + 3-Methylglutaconyl-CoA (R04138, EC 6.4.1.4). Catalysed by 3-methylcrotonyl-CoA carboxylase alpha subunit: FPZ11_00535; 3-methylcrotonyl-CoA carboxylase beta subunit: FPZ11_00530.
(7) 3-Methylglutaconyl-CoA <=> (S)-3-Hydroxy-3-methylglutaryl-CoA. Reaction R02085.
(8) (S)-3-Hydroxy-3-methylglutaryl-CoA <=> Acetoacetate. Reaction R01360.

Reaction sequence 50 (genes listed for only part of it):
(1) D-Glyceraldehyde 3-phosphate + Pyruvate <=> 1-Deoxy-D-xylulose 5-phosphate. Pyruvate + D-Glyceraldehyde 3-phosphate <=> 1-Deoxy-D-xylulose 5-phosphate + CO2 (R05636, EC 2.2.1.7). Catalysed by 1-deoxy-D-xylulose-5-phosphate synthase: dxs (FPZ11_02915).
(2) 1-Deoxy-D-xylulose 5-phosphate <=> 2-C-Methyl-D-erythritol 4-phosphate. Reaction R05688.
(3) 2-C-Methyl-D-erythritol 4-phosphate <=> 4-(Cytidine 5'-diphospho)-2-C-methyl-D-erythritol. Reaction R05633.
(4) 4-(Cytidine 5'-diphospho)-2-C-methyl-D-erythritol <=> 2-Phospho-4-(cytidine 5'-diphospho)-2-C-methyl-D-erythritol. 4-(Cytidine 5'-diphospho)-2-C-methyl-D-erythritol + ATP <=> 2-Phospho-4-(cytidine 5'-diphospho)-2-C-methyl-D-erythritol + ADP (R05634, EC 2.7.1.148). Catalysed by 4-diphosphocytidyl-2-C-methyl-D-erythritol kinase: FPZ11_06810.
(5) 2-Phospho-4-(cytidine 5'-diphospho)-2-C-methyl-D-erythritol <=> 2-C-Methyl-D-erythritol 2,4-cyclodiphosphate. Reaction R05637.
(6) 2-C-Methyl-D-erythritol 2,4-cyclodiphosphate <=> 1-Hydroxy-2-methyl-2-butenyl 4-diphosphate. 2-C-Methyl-D-erythritol 2,4-cyclodiphosphate + 2 Reduced ferredoxin <=> 1-Hydroxy-2-methyl-2-butenyl 4-diphosphate + H2O + 2 Oxidized ferredoxin (R08689, EC 1.17.7.1). Catalysed by (E)-4-hydroxy-3-methylbut-2-enyl-diphosphate synthase: ispG (FPZ11_00090). Alternatively: 1-Hydroxy-2-methyl-2-butenyl 4-diphosphate + H2O + Oxidized flavodoxin <=> 2-C-Methyl-D-erythritol 2,4-cyclodiphosphate + Reduced flavodoxin (R10859, EC 1.17.7.3). Catalysed by (E)-4-hydroxy-3-methylbut-2-enyl-diphosphate synthase: ispG.
(7) 1-Hydroxy-2-methyl-2-butenyl 4-diphosphate <=> Isopentenyl diphosphate. 1-Hydroxy-2-methyl-2-butenyl 4-diphosphate + 2 Reduced ferredoxin + 2 H+ <=> Isopentenyl diphosphate + 2 Oxidized ferredoxin + H2O (R05884, EC 1.17.7.4). Catalysed by 4-hydroxy-3-methylbut-2-en-1-yl diphosphate reductase: FPZ11_06195.
(8) Isopentenyl diphosphate <=> Dimethylallyl diphosphate (R01123, EC 5.3.3.2). Catalysed by isopentenyl-diphosphate Delta-isomerase: FPZ11_13410.

Reaction sequence 51 (genes listed for only part of it):
(1) 5-Amino-6-(1-D-ribitylamino)uracil <=> 5-Amino-5-(4-hydroxybenzyl)-6-(D-ribitylimino)-5,6-dihydrouracil. 5-Amino-6-(1-D-ribitylamino)uracil + L-Tyrosine + S-Adenosyl-L-methionine <=> 5-Amino-5-(4-hydroxybenzyl)-6-(D-ribitylimino)-5,6-dihydrouracil + Iminoglycine + L-Methionine + 5'-Deoxyadenosine (R12161, EC 2.5.1.147). Catalysed by FO synthase: FPZ11_07345.
(2) 5-Amino-5-(4-hydroxybenzyl)-6-(D-ribitylimino)-5,6-dihydrouracil <=> 7,8-Didemethyl-8-hydroxy-5-deazariboflavin. 5-Amino-5-(4-hydroxybenzyl)-6-(D-ribitylimino)-5,6-dihydrouracil + S-Adenosyl-L-methionine <=> 7,8-Didemethyl-8-hydroxy-5-deazariboflavin + Ammonia + L-Methionine + 5'-Deoxyadenosine (R12162, EC 4.3.1.32). Catalysed by FO synthase: FPZ11_07345.
(3) New starting compound: (2S)-2-Phospholactate <=> (2S)-Lactyl-2-diphospho-5'-guanosine. Reaction R09397.
(4) (2S)-Lactyl-2-diphospho-5'-guanosine + 7,8-Didemethyl-8-hydroxy-5-deazariboflavin <=> Coenzyme F420-0. 7,8-Didemethyl-8-hydroxy-5-deazariboflavin + (2S)-Lactyl-2-diphospho-5'-guanosine <=> Coenzyme F420-0 + GMP (R09398, EC 2.7.8.28). Catalysed by LPPG:FO 2-phospho-L-lactate transferase: FPZ11_07335.
(5) Coenzyme F420-0 <=> Coenzyme F420-1. Coenzyme F420-0 + GTP + L-Glutamate <=> Coenzyme F420-1 + GDP + Orthophosphate (R09399, EC 6.3.2.31). Catalysed by coenzyme F420-0:L-glutamate ligase / coenzyme F420-1:gamma-L-glutamate ligase: cofE (FPZ11_07380).
(6) Coenzyme F420-1 <=> Coenzyme F420. Coenzyme F420-1 + GTP + L-Glutamate <=> Coenzyme F420 + GDP + Orthophosphate (R09400, EC 6.3.2.34). Catalysed by coenzyme F420-0:L-glutamate ligase / coenzyme F420-1:gamma-L-glutamate ligase: cofE.

Reaction sequence 52 (genes listed for only part of it):
(1) L-Tryptophan <=> L-Formylkynurenine. L-Tryptophan + Oxygen <=> L-Formylkynurenine (R00678, EC 1.13.11.11). Catalysed by tryptophan 2,3-dioxygenase: kynA (FPZ11_06860).
(2) L-Formylkynurenine <=> L-Kynurenine. Reaction R01959.
(3) L-Kynurenine <=> 3-Hydroxy-L-kynurenine. Reaction R01960.
(4) 3-Hydroxy-L-kynurenine <=> 3-Hydroxyanthranilate. 3-Hydroxy-L-kynurenine + H2O <=> 3-Hydroxyanthranilate + L-Alanine (R02668, EC 3.7.1.3). Catalysed by kynureninase: FPZ11_06850.
(5) 3-Hydroxyanthranilate <=> 2-Amino-3-carboxymuconate semialdehyde. Reaction R02665.
(6) 2-Amino-3-carboxymuconate semialdehyde <=> Quinolinate. Quinolinate + H2O <=> 2-Amino-3-carboxymuconate semialdehyde (R04293). Non-enzymatic.
(7) Quinolinate <=> Nicotinate D-ribonucleotide. Reaction R03348 (FPZ11_06100), as in step 3 of reaction sequence 17.
(8) Nicotinate D-ribonucleotide <=> Deamino-NAD+. Reaction R03005 (FPZ11_03630), as in step 4 of reaction sequence 17.
(9) Deamino-NAD+ <=> NAD+. Reaction R00189 (nadE), as in step 5 of reaction sequence 17.

Reaction sequence 53 (genes listed for only part of it):
(1) Acetyl-CoA + Oxaloacetate <=> Citrate. Reaction R00351 (FPZ11_06000, FPZ11_11245, FPZ11_11250, FPZ11_13745), as in step 1 of reaction sequence 38.
(2) Citrate <=> cis-Aconitate. Reaction R01325.
(3) cis-Aconitate <=> Isocitrate. Reaction R01900.
(4) Isocitrate <=> Glyoxylate. Isocitrate <=> Succinate + Glyoxylate (R00479, EC 4.1.3.1). Catalysed by isocitrate/methylisocitrate lyase: aceA.
(5) Acetyl-CoA + Glyoxylate <=> (S)-Malate. (S)-Malate + CoA <=> Acetyl-CoA + H2O + Glyoxylate (R00472, EC 2.3.3.9). Catalysed by malate synthase: aceB (FPZ11_16585).
(6) (S)-Malate <=> Oxaloacetate. Reaction R00342 (FPZ11_10670), as in step 7 of reaction sequence 10.

Reaction sequence 54 (genes listed for only part of it):
(1) Acetyl-CoA <=> Malonyl-CoA. ATP + Acetyl-CoA + HCO3- <=> ADP + Orthophosphate + Malonyl-CoA (R00742, EC 6.4.1.2). Catalysed by acetyl-CoA/propionyl-CoA/long-chain acyl-CoA carboxylase, biotin carboxylase, biotin carboxyl carrier protein: FPZ11_18070.
(2) Malonyl-CoA <=> Malonyl-[acyl-carrier protein]. Malonyl-CoA + Acyl-carrier protein <=> CoA + Malonyl-[acyl-carrier protein] (R01626, EC 2.3.1.39). Catalysed by [acyl-carrier-protein] S-malonyltransferase: FPZ11_03145.
(3) From the substrate of step 1: Acetyl-CoA <=> Acetyl-[acyl-carrier protein]. Reaction R01624.
(4) Acetyl-[acyl-carrier protein] + Malonyl-[acyl-carrier protein] <=> Acetoacetyl-[acp]. Acetyl-[acyl-carrier protein] + Malonyl-[acyl-carrier protein] <=> Acetoacetyl-[acp] + CO2 + Acyl-carrier protein (R04355, EC 2.3.1.179). Catalysed by 3-oxoacyl-[acyl-carrier-protein] synthase II: FPZ11_03160.
Alternative to steps 3-4: Acetyl-CoA + Malonyl-[acyl-carrier protein] <=> Acetoacetyl-[acp]. Acetyl-CoA + Malonyl-[acyl-carrier protein] <=> Acetoacetyl-[acp] + CoA + CO2 (R10707, EC 2.3.1.180). Catalysed by 3-oxoacyl-[acyl-carrier-protein] synthase III: FPZ11_03150.

Reaction sequence 55 (genes listed for only part of it):
(1) GTP <=> (8S)-3',8-Cyclo-7,8-dihydroguanosine 5'-triphosphate. GTP + S-Adenosyl-L-methionine + Reduced acceptor <=> (8S)-3',8-Cyclo-7,8-dihydroguanosine 5'-triphosphate + 5'-Deoxyadenosine + L-Methionine + Acceptor (R09394, EC 4.1.99.22). Catalysed by GTP 3',8-cyclase: moaA (FPZ11_06760).
(2) (8S)-3',8-Cyclo-7,8-dihydroguanosine 5'-triphosphate <=> Precursor Z. (8S)-3',8-Cyclo-7,8-dihydroguanosine 5'-triphosphate + H2O <=> Precursor Z + Diphosphate (R11372, EC 4.6.1.17). Catalysed by cyclic pyranopterin monophosphate synthase: moaC (FPZ11_03220).
(3) Precursor Z <=> Molybdopterin. Precursor Z + 2 Thiocarboxy-[sulfur-carrier protein] <=> Molybdopterin + 2 Sulfur-carrier protein (R09395, EC 2.8.1.12). Catalysed by molybdopterin synthase catalytic subunit: FPZ11_03200.
(4) Molybdopterin <=> Adenylated molybdopterin. Reaction R09726.
(5) Adenylated molybdopterin <=> Molybdoenzyme molybdenum cofactor. Adenylated molybdopterin + Molybdate <=> Molybdoenzyme molybdenum cofactor + AMP + H2O (R09735, EC 2.10.1.1). Catalysed by molybdopterin molybdotransferase: FPZ11_03225.

Reaction sequence 56:
(1) L-Ornithine <=> L-Glutamate 5-semialdehyde. L-Ornithine + 2-Oxoglutarate <=> L-Glutamate 5-semialdehyde + L-Glutamate (R00667, EC 2.6.1.13). Catalysed by ornithine--oxo-acid transaminase: rocD (FPZ11_13870).
(2) L-Glutamate 5-semialdehyde <=> (S)-1-Pyrroline-5-carboxylate. L-Glutamate 5-semialdehyde <=> (S)-1-Pyrroline-5-carboxylate + H2O (R03314). Non-enzymatic.
(3) (S)-1-Pyrroline-5-carboxylate <=> L-Proline. L-Proline + NAD+ <=> (S)-1-Pyrroline-5-carboxylate + NADH + H+ (R01248, EC 1.5.1.2). Catalysed by pyrroline-5-carboxylate reductase: FPZ11_15945. Alternatively: Reaction R01251 (FPZ11_15945), as in step 4 of reaction sequence 31.
(4) L-Proline <=> (S)-1-Pyrroline-5-carboxylate. Reaction R01253 (FPZ11_13830), as in step 1 of reaction sequence 35.

Reaction sequence 57 (genes listed for only part of it):
(1) AMP <=> IMP. Reaction R00181.
(2) IMP <=> Inosine. IMP + H2O <=> Inosine + Orthophosphate (R01126, EC 3.1.3.5). Catalysed by 5'-nucleotidase: FPZ11_11320.
(3) From the substrate of step 1: AMP <=> Adenosine. AMP + H2O <=> Adenosine + Orthophosphate (R00183, EC 3.1.3.5). Catalysed by 5'-nucleotidase: FPZ11_11320.
(4) Adenosine <=> Inosine. Adenosine + H2O <=> Inosine + Ammonia (R01560, EC 3.5.4.4). Catalysed by adenosine deaminase: FPZ11_18035.
(5) Inosine <=> Hypoxanthine. Inosine + Orthophosphate <=> Hypoxanthine + alpha-D-Ribose 1-phosphate (R01863, EC 2.4.2.1). Catalysed by purine-nucleoside phosphorylase: FPZ11_18055; purine-nucleoside phosphorylase: FPZ11_13045.
(6) Hypoxanthine <=> Xanthine. Reaction R01768 or R01769.
(7) Xanthine <=> Urate. Reaction R02103 or R02107.

Reaction sequence 58 (genes listed for only part of it):
(1) Decaprenol phosphate + UDP-N-acetyl-D-glucosamine <=> GlcNAc-pyrophosphoryldecaprenol. UDP-N-acetyl-D-glucosamine + Decaprenol phosphate <=> UMP + GlcNAc-pyrophosphoryldecaprenol (R12075, EC 2.7.8.35). Catalysed by UDP-GlcNAc:undecaprenyl-phosphate/decaprenyl-phosphate GlcNAc-1-phosphate transferase: FPZ11_18940.
(2) GlcNAc-pyrophosphoryldecaprenol + dTDP-L-rhamnose <=> Rhamnosyl-N-acetyl-glucosaminyl-decaprenyl diphosphate. Reaction R12077.
(3) Rhamnosyl-N-acetyl-glucosaminyl-decaprenyl diphosphate + UDP-alpha-D-galactofuranose <=> Glycolipid 3. UDP-alpha-D-galactofuranose + Rhamnosyl-N-acetyl-glucosaminyl-decaprenyl diphosphate <=> UDP + Glycolipid 3 (R12078, EC 2.4.1.287). Catalysed by rhamnopyranosyl-N-acetylglucosaminyl-diphospho-decaprenol beta-1,3/1,4-galactofuranosyltransferase: FPZ11_18315.
(4) Glycolipid 3 <=> Glycolipid 4. UDP-alpha-D-galactofuranose + Glycolipid 3 <=> UDP + Glycolipid 4 (R12079, EC 2.4.1.287). Catalysed by rhamnopyranosyl-N-acetylglucosaminyl-diphospho-decaprenol beta-1,3/1,4-galactofuranosyltransferase: FPZ11_18315.
(5) Glycolipid 4 <=> Glycolipid 5. UDP-alpha-D-galactofuranose + Glycolipid 4 <=> UDP + Glycolipid 5 (R12080, EC 2.4.1.288). Catalysed by galactofuranosylgalactofuranosylrhamnosyl-N-acetylglucosaminyl-diphospho-decaprenol beta-1,5/1,6-galactofuranosyltransferase: FPZ11_18295.

Reaction sequence 59:
(1) Chorismate <=> Prephenate (R01715, EC 5.4.99.5). Catalysed by chorismate mutase: FPZ11_11210.
(2) Prephenate <=> Phenylpyruvate. Prephenate <=> Phenylpyruvate + H2O + CO2 (R01373, EC 4.2.1.51). Catalysed by prephenate dehydratase: pheA (FPZ11_14145).
(3) Phenylpyruvate <=> L-Phenylalanine. L-Phenylalanine + 2-Oxoglutarate <=> Phenylpyruvate + L-Glutamate (R00694, EC 2.6.1.9). Catalysed by histidinol-phosphate aminotransferase: FPZ11_00735, FPZ11_12215.

Reaction sequence 60:
(1) Chorismate <=> Prephenate. Reaction R01715 (FPZ11_11210), as in step 1 of reaction sequence 59.
(2) Prephenate <=> 3-(4-Hydroxyphenyl)pyruvate. Prephenate + NAD+ <=> 3-(4-Hydroxyphenyl)pyruvate + CO2 + NADH + H+ (R01728, EC 1.3.1.12). Catalysed by prephenate dehydrogenase: FPZ11_00980.
(3) 3-(4-Hydroxyphenyl)pyruvate <=> L-Tyrosine. L-Tyrosine + 2-Oxoglutarate <=> 3-(4-Hydroxyphenyl)pyruvate + L-Glutamate (R00734, EC 2.6.1.9). Catalysed by histidinol-phosphate aminotransferase: FPZ11_00735, FPZ11_12215.

Reaction sequence 61 (genes listed for only part of it):
(1) Phosphoenolpyruvate <=> (2R)-O-Phospho-3-sulfolactate. (2R)-O-Phospho-3-sulfolactate <=> Sulfite + Phosphoenolpyruvate (R07476, EC 4.4.1.19). Catalysed by phosphosulfolactate synthase: FPZ11_11375.
(2) (2R)-O-Phospho-3-sulfolactate <=> (2R)-3-Sulfolactate. (2R)-O-Phospho-3-sulfolactate + H2O <=> (2R)-3-Sulfolactate + Orthophosphate (R05789, EC 3.1.3.71). Catalysed by 2-phosphosulfolactate phosphatase: FPZ11_09970.
(3) (2R)-3-Sulfolactate <=> 3-Sulfopyruvate. (2R)-3-Sulfolactate + NAD+ <=> 3-Sulfopyruvate + NADH + H+ (R07136, EC 1.1.1.37). Catalysed by malate dehydrogenase: FPZ11_10670.
(4) 3-Sulfopyruvate <=> Sulfoacetaldehyde. Reaction R05774.
(5) Sulfoacetaldehyde <=> Coenzyme M. Reaction R09153.

Reaction sequence 62 (genes listed for only part of it):
(1) Tetrahydrofolate <=> 5,10-Methylenetetrahydrofolate. 5,10-Methylenetetrahydrofolate + Glycine + H2O <=> Tetrahydrofolate + L-Serine (R00945, EC 2.1.2.1). Catalysed by glycine hydroxymethyltransferase: FPZ11_08640.
(2) 5,10-Methylenetetrahydrofolate <=> 5,10-Methenyltetrahydrofolate. 5,10-Methylenetetrahydrofolate + NADP+ <=> 5,10-Methenyltetrahydrofolate + NADPH (R01220, EC 1.5.1.5). Catalysed by methylenetetrahydrofolate dehydrogenase (NADP+) / methenyltetrahydrofolate cyclohydrolase: FPZ11_08635.
(3) 5,10-Methenyltetrahydrofolate <=> 10-Formyltetrahydrofolate. 5,10-Methenyltetrahydrofolate + H2O <=> 10-Formyltetrahydrofolate + H+ (R01655, EC 3.5.4.9). Catalysed by methylenetetrahydrofolate dehydrogenase (NADP+) / methenyltetrahydrofolate cyclohydrolase: FPZ11_08635.
(4) 10-Formyltetrahydrofolate <=> Tetrahydrofolate. Reaction R00943.

Reaction sequence 63 (genes listed for only part of it):
(1) Sulfate <=> Adenylyl sulfate. ATP + Sulfate <=> Diphosphate + Adenylyl sulfate (R00529, EC 2.7.7.4). Catalysed by sulfate adenylyltransferase subunit 1: FPZ11_06690; sulfate adenylyltransferase subunit 2: cysD (FPZ11_06685).
(2) Adenylyl sulfate <=> 3'-Phosphoadenylyl sulfate. Reaction R00509.
(3) 3'-Phosphoadenylyl sulfate <=> Sulfite. Thioredoxin + 3'-Phosphoadenylyl sulfate <=> Thioredoxin disulfide + Sulfite + Adenosine 3',5'-bisphosphate (R02021, EC 1.8.4.8). Catalysed by phosphoadenosine phosphosulfate reductase: FPZ11_06680.
(4) Sulfite <=> Hydrogen sulfide. Hydrogen sulfide + 6 Oxidized ferredoxin + 3 H2O <=> Sulfite + 6 Reduced ferredoxin + 6 H+ (R00859, EC 1.8.7.1). Catalysed by sulfite reductase (ferredoxin): FPZ11_06675.

Reaction sequence 64 (genes listed for only part of it):
(1) Nitrate <=> Nitrite. Nitrite + Acceptor + H2O <=> Nitrate + Reduced acceptor (R00798, EC 1.7.99.-). Catalysed by nitrate reductase / nitrite oxidoreductase, alpha subunit: FPZ11_03270; nitrate reductase / nitrite oxidoreductase, beta subunit: narH (FPZ11_03265); nitrate reductase gamma subunit: narI (FPZ11_03255).
(2) Nitrite <=> Nitric oxide. Nitric oxide + H2O + Ferricytochrome c <=> Nitrite + Ferrocytochrome c + H+ (R00783, EC 1.7.2.1). Catalysed by nitrite reductase (NO-forming): FPZ11_07410. Alternatively: Nitric oxide + H2O + Oxidized azurin <=> Nitrite + Reduced azurin + H+ (R00785, EC 1.7.2.1). Catalysed by nitrite reductase (NO-forming): FPZ11_07410.
(3) Nitric oxide <=> Nitrous oxide. Reaction R00294.
(4) Nitrous oxide <=> Nitrogen. Reaction R02804.

Reaction sequence 65 (genes listed for only part of it):
(1) Pyruvate <=> (R)-2-Methylmalate. Reaction R07399.
(2) (R)-2-Methylmalate <=> 2-Methylmaleate. (R)-2-Methylmalate <=> 2-Methylmaleate + H2O (R03896, EC 4.2.1.35). Catalysed by 3-isopropylmalate/(R)-2-methylmalate dehydratase large subunit: leuC; 3-isopropylmalate/(R)-2-methylmalate dehydratase small subunit: leuD.
(3) 2-Methylmaleate <=> D-erythro-3-Methylmalate. 2-Methylmaleate + H2O <=> D-erythro-3-Methylmalate (R03898, EC 4.2.1.35). Catalysed by 3-isopropylmalate/(R)-2-methylmalate dehydratase large subunit: leuC; 3-isopropylmalate/(R)-2-methylmalate dehydratase small subunit: leuD.
(4) D-erythro-3-Methylmalate <=> 2-Oxobutanoate. 2-Oxobutanoate + CO2 + NADH + H+ <=> D-erythro-3-Methylmalate + NAD+ (R00994, EC 1.1.1.85). Catalysed by 3-isopropylmalate dehydrogenase: FPZ11_05045.

Reaction sequence 66 (genes listed for only part of it):
(1) Glycine + Lipoylprotein <=> [Protein]-S8-aminomethyldihydrolipoyllysine + CO2 (R03425, EC 1.4.4.2). Catalysed by glycine cleavage system P protein (glycine dehydrogenase): gcvP (FPZ11_06070).
(2) [Protein]-S8-aminomethyldihydrolipoyllysine + Tetrahydrofolate <=> Dihydrolipoylprotein + 5,10-Methylenetetrahydrofolate + Ammonia. Reaction R04125.
(3) Dihydrolipoylprotein <=> Lipoylprotein. Dihydrolipoylprotein + NAD+ <=> Lipoylprotein + NADH + H+ (R03815, EC 1.8.1.4). Catalysed by dihydrolipoyl dehydrogenase: lpdA.
(4) From the substrate of step 2: Glycine + Tetrahydrofolate <=> Ammonia + 5,10-Methylenetetrahydrofolate. Glycine + Tetrahydrofolate + NAD+ <=> 5,10-Methylenetetrahydrofolate + Ammonia + CO2 + NADH + H+ (R01221, EC 1.4.1.27). Catalysed by glycine cleavage system P protein (glycine dehydrogenase): gcvP; dihydrolipoyl dehydrogenase: lpdA; glycine cleavage system H protein: gcvH (FPZ11_06075).

Reaction sequence 67 (genes listed for only part of it):
(1) Glycine + NAD+ <=> ADP-5-ethyl-4-methylthiazole-2-carboxylate. Reaction R12026.
(2) ADP-5-ethyl-4-methylthiazole-2-carboxylate <=> 2-(2-Carboxy-4-methylthiazol-5-yl)ethyl phosphate. Reaction R10711.
(3) New starting compound: Aminoimidazole ribotide <=> 4-Amino-2-methyl-5-(phosphooxymethyl)pyrimidine. Reaction R03472.
(4) 4-Amino-2-methyl-5-(phosphooxymethyl)pyrimidine <=> 4-Amino-5-hydroxymethyl-2-methylpyrimidine diphosphate. Reaction R04509 (thiD), as in step 3 of reaction sequence 29.
(5) 4-Amino-5-hydroxymethyl-2-methylpyrimidine diphosphate + 2-(2-Carboxy-4-methylthiazol-5-yl)ethyl phosphate <=> Thiamin monophosphate. 4-Amino-5-hydroxymethyl-2-methylpyrimidine diphosphate + 2-(2-Carboxy-4-methylthiazol-5-yl)ethyl phosphate <=> Thiamin monophosphate + Diphosphate + CO2 (R10712, EC 2.5.1.3). Catalysed by thiamine-phosphate pyrophosphorylase: thiE.
(6) Thiamin monophosphate <=> Thiamin diphosphate. ATP + Thiamin monophosphate <=> ADP + Thiamin diphosphate (R00617, EC 2.7.4.16). Catalysed by thiamine-monophosphate kinase: thiL (FPZ11_04375).

Reaction sequence 68 (genes listed for only part of it):
(1) 3-Phospho-D-glycerate <=> 3-Phosphonooxypyruvate. 3-Phospho-D-glycerate + NAD+ <=> 3-Phosphonooxypyruvate + NADH + H+ (R01513, EC 1.1.1.95). Catalysed by D-3-phosphoglycerate dehydrogenase / 2-oxoglutarate reductase: FPZ11_05060.
(2) 3-Phosphonooxypyruvate <=> O-Phospho-L-serine. Reaction R04173.
(3) O-Phospho-L-serine <=> L-Serine. O-Phospho-L-serine + H2O <=> L-Serine + Orthophosphate (R00582, EC 3.1.3.3). Catalysed by phosphoserine phosphatase: serB (FPZ11_02135).

Reaction sequence 69:
(1) Starch <=> D-Glucose 1-phosphate. Starch + Orthophosphate <=> Amylose + D-Glucose 1-phosphate (R02111, EC 2.4.1.1). Catalysed by glycogen phosphorylase: FPZ11_04115; glycogen debranching enzyme: glgX (FPZ11_04105).
(2) D-Glucose 1-phosphate <=> D-Glucose 6-phosphate (R08639, EC 5.4.2.2). Catalysed by phosphoglucomutase: FPZ11_14140.

Reaction sequence 70 (genes listed for only part of it):
(1) GMP <=> Guanosine. GMP + H2O <=> Guanosine + Orthophosphate (R01227, EC 3.1.3.5). Catalysed by 5'-nucleotidase: FPZ11_11320.
(2) Guanosine <=> Guanine. Guanosine + Orthophosphate <=> Guanine + alpha-D-Ribose 1-phosphate (R02147, EC 2.4.2.1). Catalysed by purine-nucleoside phosphorylase: FPZ11_18055; purine-nucleoside phosphorylase: FPZ11_13045.
(3) Guanine <=> Xanthine. Reaction R01676.
(4) Xanthine <=> Urate. Reaction R02103 or R02107.

Further reactions:
Acetoacetyl-[acp] <=> (3R)-3-Hydroxybutanoyl-[acyl-carrier protein]. (3R)-3-Hydroxybutanoyl-[acyl-carrier protein] + NADP+ <=> Acetoacetyl-[acp] + NADPH + H+ (R04533, EC 1.1.1.100). Catalysed by 3-oxoacyl-[acyl-carrier protein] reductase: FPZ11_15915.
But-2-enoyl-[acyl-carrier protein] <=> Butyryl-[acp]. Butyryl-[acp] + NADP+ <=> But-2-enoyl-[acyl-carrier protein] + NADPH + H+ (R04430, EC 1.3.1.104). Catalysed by enoyl-[acyl-carrier protein] reductase III: FPZ11_10075.
Butyryl-[acp] + Malonyl-[acyl-carrier protein] <=> 3-Oxohexanoyl-[acp]. Butyryl-[acp] + Malonyl-[acyl-carrier protein] <=> 3-Oxohexanoyl-[acp] + CO2 + Acyl-carrier protein (R04952, EC 2.3.1.179). Catalysed by 3-oxoacyl-[acyl-carrier-protein] synthase II: FPZ11_03160.
3-Oxohexanoyl-[acp] <=> (3R)-3-Hydroxyhexanoyl-[acyl-carrier protein]. (3R)-3-Hydroxyhexanoyl-[acyl-carrier protein] + NADP+ <=> 3-Oxohexanoyl-[acp] + NADPH + H+ (R04953, EC 1.1.1.100). Catalysed by 3-oxoacyl-[acyl-carrier protein] reductase: FPZ11_15915.
trans-Hex-2-enoyl-[acp] <=> Hexanoyl-[acp]. Hexanoyl-[acp] + NADP+ <=> trans-Hex-2-enoyl-[acp] + NADPH + H+ (R04956, EC 1.3.1.104). Catalysed by enoyl-[acyl-carrier protein] reductase III: FPZ11_10075.
Hexanoyl-[acp] + Malonyl-[acyl-carrier protein] <=> 3-Oxooctanoyl-[acp]. Hexanoyl-[acp] + Malonyl-[acyl-carrier protein] <=> 3-Oxooctanoyl-[acp] + CO2 + Acyl-carrier protein (R04957, EC 2.3.1.179). Catalysed by 3-oxoacyl-[acyl-carrier-protein] synthase II: FPZ11_03160.
3-Oxooctanoyl-[acp] <=> (3R)-3-Hydroxyoctanoyl-[acyl-carrier protein]. (3R)-3-Hydroxyoctanoyl-[acyl-carrier protein] + NADP+ <=> 3-Oxooctanoyl-[acp] + NADPH + H+ (R04536, EC 1.1.1.100). Catalysed by 3-oxoacyl-[acyl-carrier protein] reductase: FPZ11_15915.
trans-Oct-2-enoyl-[acp] <=> Octanoyl-[acp]. Octanoyl-[acp] + NADP+ <=> trans-Oct-2-enoyl-[acp] + NADPH + H+ (R04959, EC 1.3.1.104). Catalysed by enoyl-[acyl-carrier protein] reductase III: FPZ11_10075.
Octanoyl-[acp] + Malonyl-[acyl-carrier protein] <=> 3-Oxodecanoyl-[acp]. Octanoyl-[acp] + Malonyl-[acyl-carrier protein] <=> 3-Oxodecanoyl-[acp] + CO2 + Acyl-carrier protein (R04960, EC 2.3.1.179). Catalysed by 3-oxoacyl-[acyl-carrier-protein] synthase II: FPZ11_03160.
3-Oxodecanoyl-[acp] <=> (3R)-3-Hydroxydecanoyl-[acyl-carrier protein]. (3R)-3-Hydroxydecanoyl-[acyl-carrier protein] + NADP+ <=> 3-Oxodecanoyl-[acp] + NADPH (R04534, EC 1.1.1.100). Catalysed by 3-oxoacyl-[acyl-carrier protein] reductase: FPZ11_15915.

Name of this pathway: Metabolic pathways - Humibacter ginsenosidimutans
KEGG pathway huw01100
